One subsystem of AGORA2 Escherichia coli EC1738, a genome-scale metabolic model of Escherichia coli EC1738, version 2.01: 4 reactions and 7 genes.

1. 4 hydroxybenzoate carboxy lyase phenol forming
   4-hydroxybenzoate + H+ <=> CO2 + Phenol  (cytosol)
   Genes: ECEC1738_RS01210

2. 4-Nitrophenyl phosphate phosphohydrolase, EC 3.1.3.1, 3.1.3.2, 3.1.3.41
   4-nitrophenyl phosphate(2-) + H2O => H+ + phosphate + 4-Hydroxynitrobenzene, p-Nitrophenol  (cytosol)
   Genes: (WP_001301493.1 or ECEC1738_RS21810) or (WP_000114286.1 or WP_000985542.1)

3. ATP:anthranilate N-adenylyltransferase
   anthranilate + ATP <=> N-Adenylylanthranilate + Diphosphate  (cytosol)
   Genes: ECEC1738_RS23240

4. Acylamide aminohydrolase, EC 3.5.1.4
   Benzamide + H2O => benzoate + Ammonium  (cytosol)
   Genes: ECEC1738_RS22810

Genes: ECEC1738_RS01210, WP_001301493.1, ECEC1738_RS21810, WP_000114286.1, WP_000985542.1, ECEC1738_RS23240, ECEC1738_RS22810

Subsystem: Aminobenzoate degradation